Fatty Acid Degradation in Corynebacterium ammoniagenes DSM 20306 DSM 20306 9 6
Subsystem of EMBL GEMs Corynebacterium ammoniagenes DSM 20306 DSM 20306 9 6, a genome-scale metabolic model of Corynebacterium ammoniagenes DSM 20306 DSM 20306 9 6. It holds 3 reactions and 3 genes.
The model file names no subsystems; reactions are grouped by the subsystem or pathway that their identifiers have in BiGG, VMH, KEGG or MetaCyc, so a group may be only a fragment of its pathway.

1. Acyl-CoA dehydrogenase (butanoyl-CoA) (ACOAD1), EC 1.3.99.2
   Crotonoyl-CoA + H+ + NADH -> Butanoyl-CoA + NAD+  (cytosol)
   Genes: WP_003846083.1

2. Acyl-CoA dehydrogenase (hexanoyl-CoA) (ACOAD2), EC 1.3.1.44
   H+ + Trans-Hex-2-enoyl-CoA + NADH -> Hexanoyl-CoA (n-C6:0CoA) + NAD+  (cytosol)
   Genes: WP_003846083.1

3. Fatty acid  CoA ligase  tetradecanoate (FACOAL140)
   ATP + CoA + Tetradecanoate (n-C14:0) -> AMP + Diphosphate + Tetradecanoyl-CoA (n-C14:0CoA)  (cytosol)
   Genes: WP_003846166.1 or WP_003846766.1

Genes: WP_003846083.1, WP_003846166.1, WP_003846766.1